One subsystem of H. lacustris strain nies (asaldivar93/haematococcus_lacustris), a genome-scale metabolic model of an organism or community that the file does not name: 10 reactions and 11 genes.
The model file names no subsystems; reactions are grouped by the subsystem or pathway that their identifiers have in BiGG, VMH, KEGG or MetaCyc, so a group may be only a fragment of its pathway.

reaction | equation | compartment | EC | gene rule | PMID
6-mercaptopurine phosphoribosyltransferase | 6-Mercaptopurine + 5-Phospho-alpha-D-ribose 1-diphosphate -> 6-Thioinosine-5'-monophosphate + Diphosphate | cytoplasm | 2.4.2.8 | KAJ9514077.1 | -
6-thioinosine 5'-monophosphate:NAD oxidoreductase | 6-Thioinosine-5'-monophosphate + H2O + NAD+ -> 6-Thioxanthine 5'-monophosphate + H+ + NADH | cytoplasm | 1.1.1.205 | KAJ9530688.1 or KAJ9530862.1 | -
6-thioxanthine 5'-monophosphate:L-glutamine amido-ligase | 6-Thioxanthine 5'-monophosphate + ATP + L-Glutamine + H2O -> 6-Thioguanosine monophosphate + AMP + L-Glutamate + 2 H+ + Diphosphate | cytoplasm | 6.3.5.2 | KAJ9523859.1 | -
thioguanine phosphoribosyltransferase | Thioguanine + 5-Phospho-alpha-D-ribose 1-diphosphate -> 6-Thioguanosine monophosphate + Diphosphate | cytoplasm | 2.4.2.8 | KAJ9505329.1 | -
5-fluorouracil phosphoribosyltransferase | 5-Fluorouracil + 5-Phospho-alpha-D-ribose 1-diphosphate -> 5-Fluorouridine monophosphate + H+ + Diphosphate | cytoplasm | 2.4.2.10 | KAJ9518768.1 | -
alpha-fluoro-beta-ureidopropionic acid amidohydrolase | alpha-Fluoro-beta-ureidopropionic acid + H+ + H2O -> alpha-Fluoro-beta-alanine + CO2 + Ammonium | cytoplasm | 3.5.1.6 | KAJ9524802.1 | -
cytochrome P-450 reductase, cytosol | Oxidized flavoprotein (cytochrome P-450) + H+ + NADPH <-> Reduced flavoprotein (cytochrome P-450) + NADP+ | cytoplasm | 1.6.2.4 | KAJ9517855.1 | -
tegafur monooxygenase | Reduced flavoprotein (cytochrome P-450) + H+ + O2 + Tegafur -> Succinic aldehyde + 5-Fluorouracil + Oxidized flavoprotein (cytochrome P-450) + H2O | cytoplasm | - | KAJ9527385.1 | -
5-fluorouracil:NADP oxidoreductase | 5-Fluorouracil + NADPH -> 5,6-Dihydro-5-fluorouracil + NADP+ | cytoplasm | 1.3.1.2 | KAJ9522267.1 | -
5,6-dihydro-5-fluorouracil amidohydrolase | 5,6-Dihydro-5-fluorouracil + H+ + H2O -> alpha-Fluoro-beta-ureidopropionic acid | cytoplasm | 3.5.2.2 | KAJ9522288.1 | -

Genes: KAJ9518768.1, KAJ9530688.1, KAJ9530862.1, KAJ9524802.1, KAJ9514077.1, KAJ9505329.1, KAJ9517855.1, KAJ9527385.1, KAJ9523859.1, KAJ9522288.1, KAJ9522267.1

Subsystem: Drug metabolism - other enzymes